One subsystem of AGORA 1.03 Listeria monocytogenes SLCC 2540, a genome-scale metabolic model of Listeria monocytogenes SLCC 2540: 10 reactions and 11 genes.

1. glutamate-1-semialdehyde aminotransferase, EC 5.4.3.8
   L-Glutamate 1-semialdehyde <=> 5-Amino-4-oxopentanoate  (cytosol)
   Genes: 879089.6.peg.1768 or 879089.6.peg.1634

2. Porphobilinogen Synthase, EC 4.2.1.24
   2 5-Amino-4-oxopentanoate => 2 H2O + H+ + Porphobilinogen  (cytosol)
   Genes: 879089.6.peg.1635

3. Hydroxymethylbilane Synthase, EC 2.5.1.61, 4.3.1.8
   H2O + 4 Porphobilinogen => Hydroxymethylbilane + 4 Ammonium  (cytosol)
   Genes: 879089.6.peg.1637

4. Uroporphyrinogen-Iii Synthase, EC 4.2.1.75
   Hydroxymethylbilane => H2O + Uroporphyrinogen III  (cytosol)
   Genes: 879089.6.peg.1185 or 879089.6.peg.1636

5. Uroporphyrinogen Decarboxylase (Uroporphyrinogen Iii), EC 4.1.1.37
   4 H+ + Uroporphyrinogen III => 4 CO2 + Coproporphyrinogen III  (cytosol)
   Genes: 879089.6.peg.2309

6. Coproporphyrinogen Oxidase (O2 Required), EC 1.3.3.3
   Coproporphyrinogen III + 2 H+ + O2 => 2 CO2 + 2 H2O + Protoporphyrinogen IX  (cytosol)
   Genes: 879089.6.peg.1557

7. protoporphyrin hydrolase
   3 O2 + 2 Protoporphyrinogen IX => 6 H2O + 2 Protoporphyrin  (cytosol)
   Genes: 879089.6.peg.883

8. Ferrochelatase, Cytosol
   Fe2+ + Protoporphyrin => 2 H+ + Protoheme  (cytosol)
   Genes: 879089.6.peg.2308

9. Heme O synthase, EC 2.5.1.-
   Farnesyl diphosphate + H2O + Protoheme => Heme O + Diphosphate  (cytosol)
   Genes: 879089.6.peg.2150

10. uroporphyrinogen decarboxylase (uroporphyrinogen I)
   UroporphyrinogenI + 4 H+ => 4 CO2 + Coproporphyrinogen I  (cytosol)
   Genes: 879089.6.peg.2309

Subsystem: Heme synthesis